De Novo Triacylglycerol Biosynthesis TG(15:0/16:1(9Z)/18:1(9Z)) (SMP0095899, PW096922)

Organism: Drosophila melanogaster
Category: Metabolic

Description:
A triglyceride (TG, triacylglycerol, TAG, or triacylglyceride) is an ester derived from glycerol and three fatty acids. Triglycerides are the main constituents of body fat in humans and other animals, as well as vegetable fat (Wikipedia). De novo biosynthesis of triglycerides is also known as the phosphatidic acid pathway. All membrane-localized enzymes are coloured dark green in the image. First, dihydroxyacetone phosphate (or glycerone phosphate) from glycolysis is used by the cytoplasmic enzyme glycerol-3-phosphate dehydrogenase [NAD(+)] to synthesize sn-glycerol 3-phosphate. Second, the mitochondrial outer membrane enzyme glycerol-3-phosphate acyltransferase esterifies an acyl-group to the sn-1 position of sn-glycerol 3-phosphate to form 1-acyl-sn-glycerol 3-phosphate (lysophosphatidic acid or LPA). The next three steps are localized to the endoplasmic reticulum membrane. The enzyme 1-acyl-sn-glycerol-3-phosphate acyltransferase converts LPA into phosphatidic acid (1,2-diacyl-sn-glycerol 3-phosphate) by esterifying an acyl-group to the sn-2 position of the glycerol backbone. Next, phosphatidate phosphatase catalyzes the conversion of phosphatidic acid into diacylglycerol. Last, the enzyme diacylglycerol O-acyltransferase synthesizes triacylglycerol from diacylglycerol and a fatty acyl-CoA.

Proteins:
Putative phosphatidate phosphatase (wun, Q9V576); BcDNA.GH07066 (mino, Q9Y137); O-acyltransferase (CG8112, Q8MYW9); 1-acyl-sn-glycerol-3-phosphate acyltransferase (Agpat1, Q9VYJ4); Glycerol-3-phosphate dehydrogenase [NAD(+)], cytoplasmic (Gpdh, Q9VML0)

Metabolites:
Coenzyme A; DG(15:0/16:1(9Z)/0:0); Dihydroxyacetone phosphate; Glycerol 3-phosphate; Hydrogen Ion; LPA(15:0/0:0); NAD; NADH; Oleoyl-CoA; PA(15:0/16:1(9Z)); Palmitoleyl-CoA; Pentadecanoyl-CoA; Phosphate; TG(15:0/16:1(9Z)/18:1(9Z)); Water

Reactions and transport:
1. NADH + Dihydroxyacetone phosphate + Hydrogen Ion => NAD + Glycerol 3-phosphate; catalysed by Glycerol-3-phosphate dehydrogenase [NAD(+)], cytoplasmic (Gpdh)
2. Pentadecanoyl-CoA + Glycerol 3-phosphate => Coenzyme A + LPA(15:0/0:0); catalysed by BcDNA.GH07066 (mino)
3. Transport: LPA(15:0/0:0) [Mitochondrial Outer Membrane] => LPA(15:0/0:0) [Endoplasmic Reticulum Membrane]
4. LPA(15:0/0:0) + Palmitoleyl-CoA => Coenzyme A + PA(15:0/16:1(9Z)); catalysed by 1-acyl-sn-glycerol-3-phosphate acyltransferase (Agpat1)
5. Water + PA(15:0/16:1(9Z)) => DG(15:0/16:1(9Z)/0:0) + Phosphate; catalysed by Phosphatidate phosphatase (wun)
6. Oleoyl-CoA + DG(15:0/16:1(9Z)/0:0) => Coenzyme A + TG(15:0/16:1(9Z)/18:1(9Z)); catalysed by O-acyltransferase (CG8112)

Linked pathways:
Glycolysis via Dihydroxyacetone phosphate